One subsystem of Context-specific HBEC model from Recon3D via FASTCORE (MSBIDynamics/HMPV-Host-VBOF), a genome-scale metabolic model of Homo sapiens: 45 reactions and 41 genes.

reaction | equation | compartment | EC | gene rule | PMID
4-[ (1R)-1-Hydroxy-2- (Methylamino)Ethyl]-1, 2-Benzenediol:Oxygen Oxidoreductase (Deaminating) (Flavin-Containing) | H2O + Oxygen + Adrenaline => Hydrogen Peroxide + 3,4-Dihydroxymandelaldehyde + Methylammonium | cytoplasm | 1.4.3.4 | MAOA or MAOB | 15035803, 8920635, 9653080
3, 4-Dihydroxyphenylethyleneglycol:NAD+ Oxidoreductase | H+ + NADH + 3,4-Dihydroxymandelaldehyde <=> NAD+ + 3,4-Dihydroxyphenylethyleneglycol | cytoplasm | 1.1.1.1 | ADH6 or ADH4 or (ADH1B and ADH1A) or ADH7 or (ADH1C and ADH1A) or ADH5 or ADHFE1 or (ADH1B and ADH1C) | 3466164
3, 4-Dihydroxymandelaldehyde:NAD+ Oxidoreductase | H2O + NAD+ + 3,4-Dihydroxymandelaldehyde => 2 H+ + NADH + 3,4-Dihydroxymandelate | cytoplasm | 1.2.1.5 | ALDH3B1 or ALDH3A1 or ALDH1A3 | 10424772, 12616643
Methylamine Oxidase | H2O + Oxygen + Methylammonium => Hydrogen Peroxide + Ammonium + Formaldehyde | cytoplasm | 1.4.3.6 | AOC3 or AOC1 or AOC2 or AOC2 | 11136547, 14715500, 9131641
Formaldehyde Dehydrogenase | NAD+ + Reduced Glutathione + Formaldehyde <=> H+ + NADH + S-Formylglutathionate | cytoplasm | 1.2.1.1 | ADH5 | 4436331, 8460164
S-Formylglutathione Hydralase | H2O + S-Formylglutathionate => H+ + Formate + Reduced Glutathione | cytoplasm | 3.1.2.12 | ESD | 4436331, 8460164
Glutathione Transferase | Reduced Glutathione + L-Dopaquinone <=> 5-S-Glutathionyl-L-Dopa | cytoplasm | 2.5.1.18 | - | 10903891
Glutathione Transferase | Reduced Glutathione + Dopamine O-Quinone <=> 5-S-Glutathionyl-Dopamine | cytoplasm | 2.5.1.18 | - | 10903891, 9164836
RE2132 | Norepinephrine + Formaldehyde <=> H2O + 4,6,7-Trihydroxy-1,2,3,4-Tetrahydroisoquinoline | cytoplasm | - | - | 8891913
4-[ (1R)-2-Amino-1-Hydroxyethyl]-1, 2-Benzenediol:Oxygen Oxidoreductase (Deaminating) (Flavin-Containing) | H2O + Oxygen + Norepinephrine => Hydrogen Peroxide + Ammonium + 3,4-Dihydroxymandelaldehyde | cytoplasm | 1.4.3.4 | MAOA or MAOB | 15035803, 8920635, 9653080
4- (2-Aminoethyl)-1, 2-Benzenediol:Oxygen Oxidoreductase (Deaminating) (Flavin-Containing) | H2O + Oxygen + Dopamine => Hydrogen Peroxide + Ammonium + 3,4-Dihydroxyphenylacetaldehyde | cytoplasm | 1.4.3.6 | MAOB or AOC3 or AOC1 or AOC2 or AOC2 or MAOA | 15035803, 8920635, 9653080
3, 4-Dihydroxyphenylacetaldehyde:NAD+ Oxidoreductase | H2O + NAD+ + 3,4-Dihydroxyphenylacetaldehyde => 2 H+ + NADH + (3,4-Dihydroxyphenyl)Acetate | cytoplasm | 1.2.1.5 | ALDH3A1 or ALDH3B2 or ALDH1A3 or ALDH3B1 | 11306106, 2071588
3, 4-Dihydroxyphenylacetate:Amet O-Methyltransferase | (3,4-Dihydroxyphenyl)Acetate + S-Adenosyl-L-Methionine => H+ + S-Adenosyl-L-Homocysteine + Homovanillate | cytoplasm | 2.1.1.6 | COMT or COMT | 1847521
3-Methoxy-4-Hydroxyphenylacetaldehyde:NAD+ Oxidoreductase | H2O + NAD+ + (4-Hydroxy-3-Methoxyphenyl)Acetaldehyde <=> 2 H+ + NADH + Homovanillate | cytoplasm | 1.2.1.5 | ALDH3A1 or ALDH3B1 or ALDH3B2 or ALDH1A3 | 6422947, 9732974
3, 4-Dihydroxyphenylacetaldehyde:NADP+ Oxidoreductase | H2O + NADP+ + 3,4-Dihydroxyphenylacetaldehyde <=> 2 H+ + NADPH + (3,4-Dihydroxyphenyl)Acetate | cytoplasm | 1.2.1.5 | ALDH3B2 or ALDH3B1 or ALDH3A1 | 11306106, 2071588
3, 4-Dihydroxyphenylethanol:NADP+ Reductase | H+ + NADPH + 3,4-Dihydroxyphenylacetaldehyde => NADP+ + 3,4-Dihydroxyphenylethanol | cytoplasm | 1.1.1.2 | AKR1A1 | 10797558
Dopamine:Amet O-Methyltransferase | S-Adenosyl-L-Methionine + Dopamine => H+ + S-Adenosyl-L-Homocysteine + 3-Methoxytyramine | cytoplasm | 2.1.1.6 | COMT or COMT | 1847521
3-Methoxytyramine:Oxygen Oxidoreductase (Deaminating) | H2O + Oxygen + 3-Methoxytyramine => Hydrogen Peroxide + Ammonium + (4-Hydroxy-3-Methoxyphenyl)Acetaldehyde | cytoplasm | 1.4.3.4 | MAOA or MAOB | 10867119
RE1925 | 3-Methoxytyramine + Acetaldehyde <=> H2O + N-Methylsalsolinol | cytoplasm | - | - | 10556560, 8891913
Hydrogen Peroxide Synthesis (NADPH Dependent) | Oxygen + H+ + NADPH => Hydrogen Peroxide + NADP+ | cytoplasm | 1.6.3.1 | DUOX1 or DUOX2 or DUOX1 | 15677770, 15972824
S-Adenosyl-L-Methionine:Catechol O-Methyltransferase | S-Adenosyl-L-Methionine + Norepinephrine => H+ + S-Adenosyl-L-Homocysteine + L-Normetanephrine | cytoplasm | 2.1.1.6 | COMT or COMTD1 or COMT | -
Monoamine Oxidase (L-Normetanephrine) | H2O + Oxygen + L-Normetanephrine => Hydrogen Peroxide + Ammonium + 3-Methoxy-4-Hydroxyphenylglycolaldehyde | cytoplasm | 1.4.3.4 | MAOA or MAOB | 15035803, 8920635, 9653080
3-Methoxy-4-Hydroxyphenylglycolaldehyde:NAD+ Oxidoreductase | H2O + NAD+ + 3-Methoxy-4-Hydroxyphenylglycolaldehyde => 2 H+ + NADH + 3-Methoxy-4-Hydroxymandelate | cytoplasm | 1.2.1.5 | ALDH3B2 or ALDH1A3 or ALDH3B1 or ALDH3A1 | -
3-Methoxy-4-Hydroxyphenylglycolaldehyde:NADP+ Oxidoreductase | H2O + NADP+ + 3-Methoxy-4-Hydroxyphenylglycolaldehyde <=> 2 H+ + NADPH + 3-Methoxy-4-Hydroxymandelate | cytoplasm | 1.2.1.5 | ALDH3B2 or ALDH1A3 or ALDH3B1 or ALDH3A1 | -
Tyrosine:Dopa Oxidase (Dopaquinone Producing 2) | Oxygen + 2 L-Dopa => 2 H2O + 2 L-Dopaquinone | cytoplasm | 1.14.18.1 | TYR | 5294951
Tyramine:Oxygen Oxidoreductase (Deaminating) (Flavin-Containing) (Cytosol) | H2O + Oxygen + Tyramine => Hydrogen Peroxide + Ammonium + (4-Hydroxyphenyl)Acetaldehyde | cytoplasm | 1.4.3.6 | MAOA or MAOB | 11336106, 14697899, 8255365
4-Hydroxyphenylacetaldehyde:NADP+ Oxidoreductase | H2O + NADP+ + (4-Hydroxyphenyl)Acetaldehyde <=> 2 H+ + NADPH + 4-Hydroxyphenylacetate | cytoplasm | 1.2.1.5 | ALDH3B2 or ALDH1A3 or ALDH3B1 or ALDH3A1 | 3753983
Tyrosine Transaminase, Mitochondrial | 2-Oxoglutarate + L-Tyrosine <=> 3-(4-Hydroxyphenyl)Pyruvate + L-Glutamate | mitochondrion | 2.6.1.5 | TAT or GOT2 | 1973834
Peroxidase | Hydrogen Peroxide + Dopamine => 2 H2O + Dopamine O-Quinone | cytoplasm | 1.11.1.7 | TPO or PRDX6 | 9164836
Dopamine O-Quinone Cyclization | Dopamine O-Quinone => H+ + Leukoaminochrome | cytoplasm | - | - | 24548101
Leukoaminochrome Autoxidation | Oxygen + Leukoaminochrome => Hydrogen Peroxide + 2,3-Dihydro-1H-Indole-5,6-Dione | cytoplasm | - | - | 22966478
Dt-Diaphorase: NADP Quinone Oxireductase | H+ + NADPH + 2,3-Dihydro-1H-Indole-5,6-Dione => NADP+ + Leukoaminochrome | cytoplasm | - | NQO1 | 22966478
Dt-Diaphorase: NAD Quinone Oxireductase | H+ + NADH + 2,3-Dihydro-1H-Indole-5,6-Dione => NAD+ + Leukoaminochrome | cytoplasm | - | NQO1 | 22966478
Tyrosine Transaminase | 2-Oxoglutarate + L-Tyrosine <=> 3-(4-Hydroxyphenyl)Pyruvate + L-Glutamate | cytoplasm | 2.6.1.5 | GOT1 or TAT | -
4-Hydroxyphenylpyruvate:Oxygen Oxidoreductase | Oxygen + 3-(4-Hydroxyphenyl)Pyruvate => CO2 + Homogentisate | cytoplasm | 1.13.11.27 | HPD | -
Homogentisate:Oxygen 1, 2-Oxidoreductase (Decyclizing) | Oxygen + Homogentisate => H+ + 4-Maleylacetoacetate | cytoplasm | 1.13.11.5 | HGD | -
Maleylacetoacetate Isomerase | 4-Maleylacetoacetate => 4-Fumarylacetoacetate | cytoplasm | 5.2.1.2 | GSTZ1 or GSTZ1 or GSTZ1 | 10373324
Fumarylacetoacetase | H2O + 4-Fumarylacetoacetate => H+ + Acetoacetate + Fumarate | cytoplasm | 3.7.1.2 | FAH | -
Formation of Vanilpyruvic Acid from Vanilalanine | 2-Oxoglutarate + 3-O-Methyldopa <=> L-Glutamate + Vanilpyruvic Acid | cytoplasm | 2.6.1.2 | GPT or GPT2 | -
Formation of Vanil-Lactate | H+ + NADH + Vanilpyruvic Acid <=> NAD+ + Vanil-Lactate | cytoplasm | - | - | -
Dopamine 4-O-Glucuronidation | Dopamine + Uridine-5'-Diphosphate-Glucuronate => H+ + Uridine Diphosphate + Dopamine-4-O-Glucuronide | cytoplasm | 2.4.1.17 | (CHPF and CHSY1) or CHSY3 or CSGALNACT2 or CSGALNACT1 | 19116261
Dopamine 3-O-Glucuronidation | Dopamine + Uridine-5'-Diphosphate-Glucuronate => H+ + Uridine Diphosphate + Dopamine-3-O-Glucuronide | cytoplasm | 2.4.1.17 | (CHPF and CHSY1) or CHSY3 or CSGALNACT2 or CSGALNACT1 | 23683503
Iodide:Hydrogen-Peroxide Oxidoreductase 2 | 3-Iodo-L-Tyrosine + Iodine => H+ + Iodide + 3,5-Diiodo-L-Tyrosine | cytoplasm | 1.11.1.8 | TPO or TPO or TPO or TPO or TPO | 2997169
Thyroid Peroxidase | Hydrogen Peroxide + 2 H+ + 2 Iodide => 2 H2O + Iodine | cytoplasm | 1.11.1.7 | TPO or TPO or TPO or TPO or TPO | 3153466, 3475693
Iodide:Hydrogen-Peroxide Oxidoreductase | Iodine + L-Tyrosine => H+ + Iodide + 3-Iodo-L-Tyrosine | cytoplasm | 1.11.1.8 | TPO or TPO or TPO or TPO or TPO | 2997169, 3153466, 3475693

Genes: ADH6, ADH4, ADH1B, ADH1A, ADH7, ADH1C, ADH5, ADHFE1, COMT, ALDH3A1, ALDH3B2, ALDH1A3, ALDH3B1, HPD, MAOA, MAOB, AOC3, AOC1, AOC2, FAH, DUOX1, DUOX2, HGD, TPO, GSTZ1, COMTD1, ESD, TYR, TAT, GOT2, PRDX6, GOT1, GPT, GPT2, CHPF, CHSY1, CHSY3, CSGALNACT2, CSGALNACT1, AKR1A1, NQO1

Subsystem: Tyrosine metabolism